# Phosphatidylethanolamine Biosynthesis PE(22:4(7Z,10Z,13Z,16Z)/22:5(7Z,10Z,13Z,16Z,19Z)) (SMP0015747, PW016619)

Organism: Homo sapiens
Category: Metabolite Pathway / Metabolic

## Description
Phosphatidylethanolamines (PE) are a class of phospholipids that incorporate a phosphoric acid headgroup into a diacylglycerol backbone. They are the second most abundant phospholipid in eukaryotic cell membranes, and contrary to phosphatidylcholine, it is concentrated with phosphatidylserine in the cell membrane's inner leaflet. In Homo sapiens, there exist two phosphatidylethanolamine biosynthesis pathways. In the visualization, all enzymes that are dark green in colour are membrane-localized. The first pathway synthesizes phosphatidylethanolamine from ethanolamine via the Kennedy pathway. First, the cytosol-localized enzyme choline/ethanolamine kinase catalyzes the conversion of choline into phosphocholine. Second, choline-phosphate cytidylyltransferase, localized to the endoplasmic reticulum membrane, catalyzes the conversion of phosphocholine to CDP-choline. Last, choline/ethanolaminephosphotransferase catalyzes phosphatidylcholine biosynthesis from CDP-choline. It requires either magnesium or manganese ions as cofactors. Phosphatidylethanolamine is also synthesized from phosphatidylserine at the mitochondrial inner membrane by phosphatidylserine decarboxylase. Phosphatidylserine, itself, is synthesized using a base-exchange reaction with phosphatidylcholine. This reaction is catalyzed by phosphatidylserine synthase which is located in the endoplasmic reticulum membrane.

## Proteins
Phosphatidylserine synthase 1 (PTDSS1, P48651); Phosphatidylserine decarboxylase proenzyme (PISD, Q9UG56); Ethanolamine-phosphate cytidylyltransferase (PCYT2, Q99447); Choline/ethanolaminephosphotransferase 1 (CEPT1, Q9Y6K0); Choline kinase alpha (CHKA, P35790)

## Metabolites
Adenosine diphosphate; Adenosine triphosphate; CDP-Ethanolamine; Carbon dioxide; Choline; Cytidine monophosphate; Cytidine triphosphate; DG(22:4(7Z,10Z,13Z,16Z)/22:5(7Z,10Z,13Z,16Z,19Z)/0:0); Ethanolamine; Hydrogen Ion; L-Serine; O-Phosphoethanolamine; PC(22:4(7Z,10Z,13Z,16Z)/22:5(7Z,10Z,13Z,16Z,19Z)); PE(22:4(7Z,10Z,13Z,16Z)/22:5(7Z,10Z,13Z,16Z,19Z)); PS(22:4(7Z,10Z,13Z,16Z)/22:5(7Z,10Z,13Z,16Z,19Z)); Pyrophosphate

## Steps
1. PC(22:4(7Z,10Z,13Z,16Z)/22:5(7Z,10Z,13Z,16Z,19Z)) + L-Serine => PS(22:4(7Z,10Z,13Z,16Z)/22:5(7Z,10Z,13Z,16Z,19Z)) + Choline; enzyme: Phosphatidylserine synthase 1 (PTDSS1); EC 2.7.8.-
2. PS(22:4(7Z,10Z,13Z,16Z)/22:5(7Z,10Z,13Z,16Z,19Z)) => PE(22:4(7Z,10Z,13Z,16Z)/22:5(7Z,10Z,13Z,16Z,19Z)) + Carbon dioxide; enzyme: Phosphatidylserine decarboxylase proenzyme (PISD)
3. Ethanolamine + Adenosine triphosphate => Adenosine diphosphate + Hydrogen Ion + O-Phosphoethanolamine; enzyme: Choline kinase alpha (CHKA); EC 2.7.1.82
4. Cytidine triphosphate + O-Phosphoethanolamine => CDP-Ethanolamine + Pyrophosphate; enzyme: Ethanolamine-phosphate cytidylyltransferase (PCYT2); EC 2.7.7.14
5. DG(22:4(7Z,10Z,13Z,16Z)/22:5(7Z,10Z,13Z,16Z,19Z)/0:0) + CDP-Ethanolamine => Cytidine monophosphate + PE(22:4(7Z,10Z,13Z,16Z)/22:5(7Z,10Z,13Z,16Z,19Z)); enzyme: Choline/ethanolaminephosphotransferase 1 (CEPT1)

## Linked pathways
Phosphatidylcholine Biosynthesis via PC(22:4(7Z,10Z,13Z,16Z)/22:5(7Z,10Z,13Z,16Z,19Z))

## References
PMID 22791820, PMID 10893425, PMID 19915674, PMID 1618328, PMID 16554811, PMID 15489334, PMID 9083101, PMID 14702039